Biosynthesis of cofactors - Alloyangia pacifica (part 2 of 2)
KEGG pathway ypac01240
Organism: Alloyangia pacifica (Prokaryotes > Bacteria > Alphaproteobacteria > Alloyangia)
The steps and any description are KEGG's general ones. This genome's genes are matched to them by orthology.
Only part of this genome's gene assignments is listed here.

## Heme biosynthesis, plants and bacteria, glutamate => heme (module M00121, partly present)
(1) L-Glutamate => L-Glutamyl-tRNA(Glu). tRNA(Glu) + L-Glutamate + ATP <=> L-Glutamyl-tRNA(Glu) + Diphosphate + AMP (R05578, EC 6.1.1.17). Catalysed by glutamyl-tRNA synthetase: CEW88_01255, CEW88_07700.
(2) L-Glutamyl-tRNA(Glu) => (S)-4-Amino-5-oxopentanoate. Reaction R04109.
(3) (S)-4-Amino-5-oxopentanoate => 5-Aminolevulinate. Reaction R02272.
(4) 5-Aminolevulinate => Porphobilinogen. 2 5-Aminolevulinate <=> Porphobilinogen + 2 H2O (R00036, EC 4.2.1.24). Catalysed by porphobilinogen synthase: CEW88_17865.
(5) Porphobilinogen => Hydroxymethylbilane. 4 Porphobilinogen + H2O <=> Hydroxymethylbilane + 4 Ammonia (R00084, EC 2.5.1.61). Catalysed by hydroxymethylbilane synthase: CEW88_17545.
(6) Hydroxymethylbilane => Uroporphyrinogen III. Hydroxymethylbilane <=> Uroporphyrinogen III + H2O (R03165, EC 4.2.1.75). Catalysed by uroporphyrinogen-III synthase: CEW88_00265.
(7) Uroporphyrinogen III => Coproporphyrinogen III. Uroporphyrinogen III <=> Coproporphyrinogen III + 4 CO2 (R03197, EC 4.1.1.37). Catalysed by uroporphyrinogen decarboxylase: CEW88_17550.
(8) Coproporphyrinogen III => Protoporphyrinogen IX. Coproporphyrinogen III + Oxygen <=> Protoporphyrinogen IX + 2 CO2 + 2 H2O (R03220, EC 1.3.3.3). Catalysed by coproporphyrinogen III oxidase: CEW88_11925. Alternatively: Coproporphyrinogen III + 2 S-Adenosyl-L-methionine <=> Protoporphyrinogen IX + 2 CO2 + 2 L-Methionine + 2 5'-Deoxyadenosine (R06895, EC 1.3.98.3). Catalysed by oxygen-independent coproporphyrinogen III oxidase: hemN (CEW88_10495).
(9) Protoporphyrinogen IX => Protoporphyrin. Reaction R03222 or R09489 or R12605.
(10) Protoporphyrin => Heme. Protoporphyrin + Fe2+ <=> Heme + 2 H+ (R00310, EC 4.98.1.1). Catalysed by protoporphyrin/coproporphyrin ferrochelatase: CEW88_00440.

## Pimeloyl-ACP biosynthesis, BioC-BioH pathway, malonyl-ACP => pimeloyl-ACP (module M00572, partly present)
(1) Malonyl-[acyl-carrier protein] => Malonyl-[acp] methyl ester. Reaction R09543.
(2) Malonyl-[acp] methyl ester => 3-Ketoglutaryl-[acp] methyl ester. Malonyl-[acp] methyl ester + Malonyl-[acyl-carrier protein] <=> 3-Ketoglutaryl-[acp] methyl ester + CO2 + Acyl-carrier protein (R10115, EC 2.3.1.179, 2.3.1.41). Catalysed by 3-oxoacyl-[acyl-carrier-protein] synthase I: CEW88_11540; 3-oxoacyl-[acyl-carrier-protein] synthase II: fabF (CEW88_06310).
(3) 3-Ketoglutaryl-[acp] methyl ester => 3-Hydroxyglutaryl-[acp] methyl ester. 3-Ketoglutaryl-[acp] methyl ester + NADPH + H+ <=> 3-Hydroxyglutaryl-[acp] methyl ester + NADP+ (R10116, EC 1.1.1.100). Catalysed by 3-oxoacyl-[acyl-carrier protein] reductase: fabG (CEW88_06125), fabG (CEW88_12445), CEW88_16445, CEW88_18890, CEW88_20055, CEW88_24210.
(4) 3-Hydroxyglutaryl-[acp] methyl ester => Enoylglutaryl-[acp] methyl ester. 3-Hydroxyglutaryl-[acp] methyl ester <=> Enoylglutaryl-[acp] methyl ester + H2O (R10117, EC 4.2.1.59). Catalysed by 3-hydroxyacyl-[acyl-carrier-protein] dehydratase: fabZ (CEW88_07305).
(5) Enoylglutaryl-[acp] methyl ester => Glutaryl-[acp] methyl ester. Enoylglutaryl-[acp] methyl ester + NADPH + H+ <=> Glutaryl-[acp] methyl ester + NADP+ (R10118, EC 1.3.1.10). Catalysed by enoyl-[acyl-carrier protein] reductase I: CEW88_07590, CEW88_11545.
(6) Glutaryl-[acp] methyl ester => 3-Ketopimeloyl-[acp] methyl ester. Glutaryl-[acp] methyl ester + Malonyl-[acyl-carrier protein] <=> 3-Ketopimeloyl-[acp] methyl ester + CO2 + Acyl-carrier protein (R10119, EC 2.3.1.179, 2.3.1.41). Catalysed by 3-oxoacyl-[acyl-carrier-protein] synthase I: CEW88_11540; 3-oxoacyl-[acyl-carrier-protein] synthase II: fabF.
(7) 3-Ketopimeloyl-[acp] methyl ester => 3-Hydroxypimeloyl-[acp] methyl ester. 3-Ketopimeloyl-[acp] methyl ester + NADPH + H+ <=> 3-Hydroxypimeloyl-[acp] methyl ester + NADP+ (R10120, EC 1.1.1.100). Catalysed by 3-oxoacyl-[acyl-carrier protein] reductase: fabG, CEW88_16445, CEW88_18890, CEW88_20055, CEW88_24210.
(8) 3-Hydroxypimeloyl-[acp] methyl ester => Enoylpimeloyl-[acp] methyl ester. 3-Hydroxypimeloyl-[acp] methyl ester <=> Enoylpimeloyl-[acp] methyl ester + H2O (R10121, EC 4.2.1.59). Catalysed by 3-hydroxyacyl-[acyl-carrier-protein] dehydratase: fabZ.
(9) Enoylpimeloyl-[acp] methyl ester => Pimeloyl-[acyl-carrier protein] methyl ester. Enoylpimeloyl-[acp] methyl ester + NADPH + H+ <=> Pimeloyl-[acyl-carrier protein] methyl ester + NADP+ (R10122, EC 1.3.1.10). Catalysed by enoyl-[acyl-carrier protein] reductase I: CEW88_07590, CEW88_11545.
(10) Pimeloyl-[acyl-carrier protein] methyl ester => Pimeloyl-[acyl-carrier protein]. Reaction R09725.

## De novo pyrimidine biosynthesis, glutamine (+ PRPP) => UMP (module M00051, partly present)
(1) L-Glutamine => Carbamoyl phosphate. 2 ATP + L-Glutamine + HCO3- + H2O <=> 2 ADP + Orthophosphate + L-Glutamate + Carbamoyl phosphate (R00575, EC 6.3.5.5). Catalysed by carbamoyl-phosphate synthase large subunit: CEW88_12835; carbamoyl-phosphate synthase small subunit: CEW88_13815.
(2) Carbamoyl phosphate => N-Carbamoyl-L-aspartate. Carbamoyl phosphate + L-Aspartate <=> Orthophosphate + N-Carbamoyl-L-aspartate (R01397, EC 2.1.3.2). Catalysed by aspartate carbamoyltransferase catalytic subunit: CEW88_02060.
(3) N-Carbamoyl-L-aspartate => (S)-Dihydroorotate. (S)-Dihydroorotate + H2O <=> N-Carbamoyl-L-aspartate (R01993, EC 3.5.2.3). Catalysed by dihydroorotase: CEW88_02050, CEW88_17670.
(4) (S)-Dihydroorotate => Orotate. (S)-Dihydroorotate + Quinone <=> Orotate + Hydroquinone (R01868, EC 1.3.5.2). Catalysed by dihydroorotate dehydrogenase: CEW88_03245.
(5) Orotate + 5-Phospho-alpha-D-ribose 1-diphosphate => Orotidine 5'-phosphate. Orotidine 5'-phosphate + Diphosphate <=> Orotate + 5-Phospho-alpha-D-ribose 1-diphosphate (R01870, EC 2.4.2.10). Catalysed by orotate phosphoribosyltransferase: CEW88_17675.
(6) Orotidine 5'-phosphate => UMP. Orotidine 5'-phosphate <=> UMP + CO2 (R00965, EC 4.1.1.23). Catalysed by orotidine-5'-phosphate decarboxylase: pyrF (CEW88_01430).

## NAD biosynthesis, tryptophan => quinolinate => NAD (module M00912, partly present)
(1) L-Tryptophan => L-Formylkynurenine. L-Tryptophan + Oxygen <=> L-Formylkynurenine (R00678, EC 1.13.11.11). Catalysed by tryptophan 2,3-dioxygenase: CEW88_22495.
(2) L-Formylkynurenine => L-Kynurenine. L-Formylkynurenine + H2O <=> Formate + L-Kynurenine (R01959, EC 3.5.1.9). Catalysed by arylformamidase: CEW88_00050.
(3) L-Kynurenine => 3-Hydroxy-L-kynurenine. Reaction R01960.
(4) 3-Hydroxy-L-kynurenine => 3-Hydroxyanthranilate. 3-Hydroxy-L-kynurenine + H2O <=> 3-Hydroxyanthranilate + L-Alanine (R02668, EC 3.7.1.3). Catalysed by kynureninase: kynU (CEW88_08065), CEW88_22520.
(5) 3-Hydroxyanthranilate => 2-Amino-3-carboxymuconate semialdehyde. Reaction R02665.
(6) 2-Amino-3-carboxymuconate semialdehyde => Quinolinate. Quinolinate + H2O <=> 2-Amino-3-carboxymuconate semialdehyde (R04293). Non-enzymatic.
(7) Quinolinate => Nicotinate D-ribonucleotide. Reaction R03348 (nadC), as in step 3 of module M00115.
(8) Nicotinate D-ribonucleotide => Deamino-NAD+. Reaction R03005 (CEW88_03150), as in step 4 of module M00115.
(9) Deamino-NAD+ => NAD+. Reaction R00189 (CEW88_01285), as in step 5 of module M00115.

## Ubiquinone biosynthesis, prokaryotes, chorismate (+ polyprenyl-PP) => ubiquinol (module M00117, partly present)
(1) Chorismate <=> 4-Hydroxybenzoate. Reaction R01302.
(2) 4-Hydroxybenzoate + all-trans-Polyprenyl diphosphate => 4-Hydroxy-3-polyprenylbenzoate. all-trans-Polyprenyl diphosphate + 4-Hydroxybenzoate <=> 4-Hydroxy-3-polyprenylbenzoate + Diphosphate (R05000, EC 2.5.1.39). Catalysed by 4-hydroxybenzoate polyprenyltransferase: CEW88_10885.
(3) 4-Hydroxy-3-polyprenylbenzoate => 2-Polyprenylphenol. Reaction R04985.
(4) 2-Polyprenylphenol => 2-Polyprenyl-6-hydroxyphenol. Reaction R08768.
(5) 2-Polyprenyl-6-hydroxyphenol => 2-Polyprenyl-6-methoxyphenol. 2-Polyprenyl-6-hydroxyphenol + S-Adenosyl-L-methionine <=> 2-Polyprenyl-6-methoxyphenol + S-Adenosyl-L-homocysteine (R08769, EC 2.1.1.222). Catalysed by 2-polyprenyl-6-hydroxyphenyl methylase / 3-demethylubiquinone-9 3-methyltransferase: CEW88_00410.
(6) 2-Polyprenyl-6-methoxyphenol => 2-Methoxy-6-all-trans-polyprenyl-1,4-benzoquinol. 2-Polyprenyl-6-methoxyphenol + Oxygen <=> 2-Methoxy-6-all-trans-polyprenyl-1,4-benzoquinol + H2O (R12658, EC 1.14.13.-). Catalysed by 2-octaprenyl-6-methoxyphenol hydroxylase: CEW88_01675, CEW88_13840.
(7) 2-Methoxy-6-all-trans-polyprenyl-1,4-benzoquinol => 5-Methoxy-2-methyl-3-(all-trans-polyprenyl)benzene-1,4-diol. S-Adenosyl-L-methionine + 2-Methoxy-6-all-trans-polyprenyl-1,4-benzoquinol <=> S-Adenosyl-L-homocysteine + 5-Methoxy-2-methyl-3-(all-trans-polyprenyl)benzene-1,4-diol (R09737, EC 2.1.1.201). Catalysed by demethylmenaquinone methyltransferase / 2-methoxy-6-polyprenyl-1,4-benzoquinol methylase: CEW88_00840.
(8) 5-Methoxy-2-methyl-3-(all-trans-polyprenyl)benzene-1,4-diol => 3-Demethylubiquinol. Reaction R12067.
(9) 3-Demethylubiquinol => Ubiquinol. S-Adenosyl-L-methionine + 3-Demethylubiquinol <=> S-Adenosyl-L-homocysteine + Ubiquinol (R12657, EC 2.1.1.64). Catalysed by 2-polyprenyl-6-hydroxyphenyl methylase / 3-demethylubiquinone-9 3-methyltransferase: CEW88_00410.

## Pyridoxal phosphate biosynthesis, erythrose-4P => pyridoxal-P (module M00124, partly present)
(1) D-Erythrose 4-phosphate <=> 4-Phospho-D-erythronate. Reaction R01825.
(2) 4-Phospho-D-erythronate <=> 2-Oxo-3-hydroxy-4-phosphobutanoate. Reaction R04210.
(3) 2-Oxo-3-hydroxy-4-phosphobutanoate <=> O-Phospho-4-hydroxy-L-threonine. O-Phospho-4-hydroxy-L-threonine + 2-Oxoglutarate <=> 2-Oxo-3-hydroxy-4-phosphobutanoate + L-Glutamate (R05085, EC 2.6.1.52). Catalysed by phosphoserine aminotransferase: CEW88_01795.
(4) O-Phospho-4-hydroxy-L-threonine => 2-Amino-3-oxo-4-phosphonooxybutyrate. O-Phospho-4-hydroxy-L-threonine + NAD+ <=> 2-Amino-3-oxo-4-phosphonooxybutyrate + NADH + H+ (R05681, EC 1.1.1.262). Catalysed by 4-hydroxythreonine-4-phosphate dehydrogenase: CEW88_06325, CEW88_13520.
(5) 2-Amino-3-oxo-4-phosphonooxybutyrate => 3-Amino-2-oxopropyl phosphate. 2-Amino-3-oxo-4-phosphonooxybutyrate <=> 3-Amino-2-oxopropyl phosphate + CO2 (R07406, EC 1.1.1.262). Catalysed by 4-hydroxythreonine-4-phosphate dehydrogenase: CEW88_06325, CEW88_13520.
(6) 3-Amino-2-oxopropyl phosphate => Pyridoxine phosphate. 3-Amino-2-oxopropyl phosphate + 1-Deoxy-D-xylulose 5-phosphate <=> Pyridoxine phosphate + Orthophosphate + 2 H2O (R05838, EC 2.6.99.2). Catalysed by pyridoxine 5-phosphate synthase: CEW88_01570.
(7) Pyridoxine phosphate => Pyridoxal phosphate. Pyridoxine phosphate + Oxygen <=> Hydrogen peroxide + Pyridoxal phosphate (R00278, EC 1.4.3.5). Catalysed by pyridoxamine 5'-phosphate oxidase: pdxH (CEW88_07585).

## Pantothenate biosynthesis, valine/L-aspartate => pantothenate (module M00119, partly present)
(1) L-Valine <=> 3-Methyl-2-oxobutanoic acid. L-Valine + 2-Oxoglutarate <=> 3-Methyl-2-oxobutanoic acid + L-Glutamate (R01214, EC 2.6.1.42). Catalysed by branched-chain amino acid aminotransferase: CEW88_11370, CEW88_16740.
(2) 3-Methyl-2-oxobutanoic acid => 2-Dehydropantoate. 5,10-Methylenetetrahydrofolate + 3-Methyl-2-oxobutanoic acid + H2O <=> Tetrahydrofolate + 2-Dehydropantoate (R01226, EC 2.1.2.11). Catalysed by 3-methyl-2-oxobutanoate hydroxymethyltransferase: panB (CEW88_01945).
(3) 2-Dehydropantoate => (R)-Pantoate. (R)-Pantoate + NADP+ <=> 2-Dehydropantoate + NADPH + H+ (R02472, EC 1.1.1.169). Catalysed by 2-dehydropantoate 2-reductase: CEW88_10310, CEW88_20060.
(4) New starting compound: L-Aspartate => beta-Alanine. Reaction R00489.
(5) (R)-Pantoate + beta-Alanine => Pantothenate. ATP + (R)-Pantoate + beta-Alanine <=> AMP + Diphosphate + Pantothenate (R02473, EC 6.3.2.1). Catalysed by pantoate--beta-alanine ligase: CEW88_01940.

## Further reactions
- 1-Deoxy-D-xylulose 5-phosphate + Iminoglycine + Thiocarboxy-[sulfur-carrier protein] => 2-[(2R,5Z)-2-Carboxy-4-methylthiazol-5(2H)-ylidene]ethyl phosphate. 1-Deoxy-D-xylulose 5-phosphate + Iminoglycine + Thiocarboxy-[sulfur-carrier protein] <=> 2-[(2R,5Z)-2-Carboxy-4-methylthiazol-5(2H)-ylidene]ethyl phosphate + Sulfur-carrier protein + 2 H2O (R10247, EC 2.8.1.10). Catalysed by thiazole synthase: CEW88_22470.
- 4-Amino-2-methyl-5-(phosphooxymethyl)pyrimidine => 4-Amino-5-hydroxymethyl-2-methylpyrimidine diphosphate. ATP + 4-Amino-2-methyl-5-(phosphooxymethyl)pyrimidine <=> ADP + 4-Amino-5-hydroxymethyl-2-methylpyrimidine diphosphate (R04509, EC 2.7.4.7). Catalysed by hydroxymethylpyrimidine/phosphomethylpyrimidine kinase: thiD (CEW88_22485).
- 4-Amino-5-hydroxymethyl-2-methylpyrimidine diphosphate + 2-(2-Carboxy-4-methylthiazol-5-yl)ethyl phosphate => Thiamin monophosphate. 4-Amino-5-hydroxymethyl-2-methylpyrimidine diphosphate + 2-(2-Carboxy-4-methylthiazol-5-yl)ethyl phosphate <=> Thiamin monophosphate + Diphosphate + CO2 (R10712, EC 2.5.1.3). Catalysed by thiamine-phosphate pyrophosphorylase: CEW88_08930, CEW88_22465.
- Demethylmenaquinol => Menaquinol. Demethylmenaquinol + S-Adenosyl-L-methionine <=> Menaquinol + S-Adenosyl-L-homocysteine (R09736, EC 2.1.1.163). Catalysed by demethylmenaquinone methyltransferase / 2-methoxy-6-polyprenyl-1,4-benzoquinol methylase: CEW88_00840.
- Coproporphyrin III => Fe-coproporphyrin III. Fe-coproporphyrin III + 2 H+ <=> Coproporphyrin III + Fe2+ (R11329, EC 4.99.1.9). Catalysed by protoporphyrin/coproporphyrin ferrochelatase: CEW88_00440.
- Glycine => Iminoglycine. Glycine + Oxygen <=> Iminoglycine + Hydrogen peroxide (R07463, EC 1.4.3.19). Catalysed by glycine oxidase: CEW88_16630, CEW88_22480.
- Glycine => 5-Aminolevulinate. Succinyl-CoA + Glycine <=> 5-Aminolevulinate + CoA + CO2 (R00830, EC 2.3.1.37). Catalysed by 5-aminolevulinate synthase: hemA (CEW88_16470), hemA (CEW88_17640), hemA (CEW88_19560), CEW88_19565.
- D-Glucose 1-phosphate => UDP-glucose. UTP + D-Glucose 1-phosphate <=> Diphosphate + UDP-glucose (R00289, EC 2.7.7.9). Catalysed by UTP--glucose-1-phosphate uridylyltransferase: galU (CEW88_02520), CEW88_07490.
- UDP-glucose => UDP-glucuronate. UDP-glucose + H2O + 2 NAD+ <=> UDP-glucuronate + 2 NADH + 2 H+ (R00286, EC 1.1.1.22). Catalysed by UDPglucose 6-dehydrogenase: CEW88_14395, CEW88_23685.
- L-Gulonate => L-Gulono-1,4-lactone. L-Gulono-1,4-lactone + H2O <=> L-Gulonate (R02933, EC 3.1.1.17). Catalysed by gluconolactonase: CEW88_16915.
- Thiamin monophosphate => Thiamine. Thiamin monophosphate + H2O <=> Thiamine + Orthophosphate (R02135, EC 3.1.3.1). Catalysed by alkaline phosphatase: CEW88_15065.
- Thiamine => Thiamin diphosphate. ATP + Thiamine <=> AMP + Thiamin diphosphate (R00619, EC 2.7.6.2). Catalysed by thiamine pyrophosphokinase: CEW88_03535.
- Dethiobiotin => Biotin. Dethiobiotin + Sulfur donor + 2 S-Adenosyl-L-methionine + 2 e- + 2 H+ <=> Biotin + 2 L-Methionine + 2 5'-Deoxyadenosine (R01078, EC 2.8.1.6). Catalysed by biotin synthase: bioB (CEW88_24080).
- 3-Aminopropanal => beta-Alanine. 3-Aminopropanal + NAD+ + H2O <=> beta-Alanine + NADH + H+ (R00904, EC 1.2.1.3). Catalysed by aldehyde dehydrogenase (NAD+): CEW88_12450, CEW88_13950, CEW88_14550, CEW88_16075, CEW88_19170, CEW88_21110.
- Chorismate => 4-Amino-4-deoxychorismate. Chorismate + L-Glutamine <=> 4-Amino-4-deoxychorismate + L-Glutamate (R01716, EC 2.6.1.85). Catalysed by para-aminobenzoate synthetase component I: pabB (CEW88_04630).
- 4-Amino-4-deoxychorismate => 4-Aminobenzoate. 4-Amino-4-deoxychorismate <=> 4-Aminobenzoate + Pyruvate (R05553, EC 4.1.3.38). Catalysed by 4-amino-4-deoxychorismate lyase: CEW88_04635.
- Phylloquinone => Phylloquinol. Phylloquinone + NADH + H+ <=> Phylloquinol + NAD+ (R03816, EC 1.6.5.2). Catalysed by NAD(P)H dehydrogenase (quinone): CEW88_20395; NAD(P)H dehydrogenase (quinone): wrbA (CEW88_21280); NAD(P)H dehydrogenase (quinone): CEW88_07600.
- Heme => Heme O. Heme + H2O + trans,trans-Farnesyl diphosphate <=> Heme O + Diphosphate (R07411, EC 2.5.1.141). Catalysed by heme o synthase: CEW88_10710.
- Heme O => Heme A. Heme O + H2O + 2 Acceptor <=> Heme A + 2 Reduced acceptor (R07412, EC 1.17.99.9). Catalysed by heme a synthase: CEW88_08910.
- GTP => 7,8-Dihydroneopterin 3'-triphosphate. GTP + H2O <=> 7,8-Dihydroneopterin 3'-triphosphate + Formate (R00424, EC 3.5.4.16). Catalysed by GTP cyclohydrolase IB: CEW88_05690.
- 7,8-Dihydroneopterin 3'-triphosphate => 6-Pyruvoyltetrahydropterin. 7,8-Dihydroneopterin 3'-triphosphate <=> 6-Pyruvoyltetrahydropterin + Triphosphate (R04286, EC 4.2.3.12). Catalysed by 6-pyruvoyltetrahydropterin/6-carboxytetrahydropterin synthase: CEW88_11330.
- 4-Methyl-5-(2-phosphooxyethyl)thiazole + 4-Amino-5-hydroxymethyl-2-methylpyrimidine diphosphate => Thiamin monophosphate. 4-Amino-5-hydroxymethyl-2-methylpyrimidine diphosphate + 4-Methyl-5-(2-phosphooxyethyl)thiazole <=> Diphosphate + Thiamin monophosphate (R03223, EC 2.5.1.3). Catalysed by thiamine-phosphate pyrophosphorylase: CEW88_08930, CEW88_22465.
- Menaquinone => Menaquinol. Menaquinone + H+ + NADH <=> Menaquinol + NAD+ (R02964, EC 1.6.5.2). Catalysed by NAD(P)H dehydrogenase (quinone): CEW88_20395; NAD(P)H dehydrogenase (quinone): wrbA; NAD(P)H dehydrogenase (quinone): CEW88_07600.
- Dihydrofolate <=> Folate. Dihydrofolate + NAD+ <=> Folate + NADH + H+ (R02235, EC 1.5.1.3). Catalysed by dihydrofolate reductase: CEW88_15145.
- Folate => Tetrahydrofolate. Tetrahydrofolate + 2 NAD+ <=> Folate + 2 NADH + 2 H+ (R00937, EC 1.5.1.3). Catalysed by dihydrofolate reductase: CEW88_15145.
- Tetrahydrofolate <=> THF-L-glutamate. ATP + Tetrahydrofolate + L-Glutamate <=> ADP + Orthophosphate + THF-L-glutamate (R00942, EC 6.3.2.17). Catalysed by dihydrofolate synthase / folylpolyglutamate synthase: CEW88_12920.
- Folate => Tetrahydrofolate. Tetrahydrofolate + 2 NADP+ <=> Folate + 2 NADPH + 2 H+ (R00940, EC 1.5.1.3). Catalysed by dihydrofolate reductase: CEW88_15145.
- Dihydrofolate <=> Folate. Dihydrofolate + NADP+ <=> Folate + NADPH + H+ (R02236, EC 1.5.1.3). Catalysed by dihydrofolate reductase: CEW88_15145.
- UDP-glucuronate <=> UDP-D-galacturonate (R01385, EC 5.1.3.6). Catalysed by UDP-glucuronate 4-epimerase: CEW88_03710, CEW88_14375.
- Thiamine => 5-(2-Hydroxyethyl)-4-methylthiazole + 4-Amino-5-hydroxymethyl-2-methylpyrimidine. Thiamine + H2O <=> 4-Amino-5-hydroxymethyl-2-methylpyrimidine + 5-(2-Hydroxyethyl)-4-methylthiazole + H+ (R02133, EC 3.5.99.2). Catalysed by thiaminase (transcriptional activator TenA): CEW88_22450.
- 4-Amino-5-hydroxymethyl-2-methylpyrimidine => 4-Amino-2-methyl-5-(phosphooxymethyl)pyrimidine. ATP + 4-Amino-5-hydroxymethyl-2-methylpyrimidine <=> ADP + 4-Amino-2-methyl-5-(phosphooxymethyl)pyrimidine (R03471, EC 2.7.1.49). Catalysed by hydroxymethylpyrimidine/phosphomethylpyrimidine kinase: thiD.
- Enzyme N6-(dihydrolipoyl)lysine <=> Enzyme N6-(lipoyl)lysine. Enzyme N6-(dihydrolipoyl)lysine + NAD+ <=> Enzyme N6-(lipoyl)lysine + NADH + H+ (R07618, EC 1.8.1.4). Catalysed by dihydrolipoyl dehydrogenase: lpdA (CEW88_09385), lpdA (CEW88_11230).
- L-Methionine => S-Adenosyl-L-methionine. Orthophosphate + Diphosphate + S-Adenosyl-L-methionine <=> ATP + L-Methionine + H2O (R00177, EC 2.5.1.6). Catalysed by S-adenosylmethionine synthetase: CEW88_11480.
- Nicotinamide => Nicotinate. Nicotinamide + H2O <=> Nicotinate + Ammonia (R01268, EC 3.5.1.19). Catalysed by nicotinamidase/pyrazinamidase: CEW88_01145.
- Nicotinate => Nicotinate D-ribonucleotide. Nicotinate D-ribonucleotide + Diphosphate + ADP + Orthophosphate <=> Nicotinate + 5-Phospho-alpha-D-ribose 1-diphosphate + ATP + H2O + H+ (R01724, EC 6.3.4.21). Catalysed by nicotinate phosphoribosyltransferase: pncB (CEW88_01140).
- Cob(I)alamin => Cobamide coenzyme. ATP + Cob(I)alamin <=> Triphosphate + Cobamide coenzyme (R01492, EC 2.5.1.17). Catalysed by cob(I)alamin adenosyltransferase: CEW88_12380; cob(I)alamin adenosyltransferase: cobO.
- L-Cysteine => [Enzyme]-S-sulfanylcysteine. [Enzyme]-cysteine + L-Cysteine <=> [Enzyme]-S-sulfanylcysteine + L-Alanine (R07460, EC 2.8.1.7). Catalysed by cysteine desulfurase: CEW88_09360.
- 7,8-Dihydrobiopterin => Tetrahydrobiopterin. Tetrahydrobiopterin + NADP+ <=> 7,8-Dihydrobiopterin + NADPH + H+ (R11765, EC 1.5.1.3). Catalysed by dihydrofolate reductase: CEW88_15145.
- THF-polyglutamate <=> THF-polyglutamate. ATP + THF-polyglutamate(n) + L-Glutamate <=> ADP + Orthophosphate + THF-polyglutamate(n+1) (R04241, EC 6.3.2.17). Catalysed by dihydrofolate synthase / folylpolyglutamate synthase: CEW88_12920.

## Modules complete in this genome
- Tetrahydrofolate biosynthesis, GTP => THF (M00126)
- Adenine ribonucleotide biosynthesis, IMP => ADP,ATP (M00049)
- Pyrimidine ribonucleotide biosynthesis, UMP => UDP/UTP,CDP/CTP (M00052)
- C1-unit interconversion, prokaryotes (M00140)
- NAD biosynthesis, aspartate => quinolinate => NAD (M00115)
- Glutathione biosynthesis, glutamate => glutathione (M00118)
- Coenzyme A biosynthesis, pantothenate => CoA (M00120)
- Cobalamin biosynthesis, cobyrinate a,c-diamide => cobalamin (M00122)
- Lipoic acid biosynthesis, plants and bacteria, octanoyl-ACP => dihydrolipoyl-E2/H (M00881)
- Molybdenum cofactor biosynthesis, GTP => molybdenum cofactor (M00880)
- Cobalamin biosynthesis, aerobic, uroporphyrinogen III => precorrin 2 => cobyrinate a,c-diamide (M00925)
